# 2-Acyl-sn-glycero-3-phosphoglycerol (n-C12:0) metabolism (SMP0695731)

Organism: Neisseria elongata
Category: Metabolite Pathway / Metabolic
Propagated by homology from SMP0653530

## Summary
The metabolism of 1-Acyl-sn-glycero-3-phosphoethanolamine compounds represents a tightly coordinated sequence of biosynthetic and degradative processes that connect lipid metabolism with central carbon pathways such as glycolysis. The pathway typically begins with the formation of glycerol 3-phosphate, generated through the NADPH-dependent reduction of dihydroxyacetone phosphate (DHAP) by glycerol-3-phosphate dehydrogenase, linking the lipid pathway to glycolytic intermediates. This glycerol 3-phosphate then serves as a foundational scaffold for phospholipid biosynthesis. In the first acylation step, glycerol-3-phosphate acyltransferase transfers an acyl group from a corresponding acyl-CoA (such as lauroyl-, myristoyl-, or palmitoyl-CoA) to the sn-1 position, producing a lysophosphatidic acid (LysoPA) species. A second acyl chain, typically unsaturated, is added at the sn-2 position by 1-acylglycerol-3-phosphate O-acyltransferase, forming a fully acylated phosphatidic acid (PA). This PA is then activated by CDP-diglyceride synthetase using cytidine triphosphate (CTP) to yield CDP-diacylglycerol (CDP-DG), a key intermediate in the biosynthesis of phospholipids. Through the action of phosphatidylserine synthase, L-serine is incorporated to form phosphatidylserine (PS), which is subsequently decarboxylated by phosphatidylserine decarboxylase to produce phosphatidylethanolamine (PE). This PE can then undergo N-acylation of its ethanolamine headgroup, catalyzed by phospholipase A1, which transfers an additional acyl group (often saturated) from an acyl-CoA to form 1-Acyl-sn-glycero-3-phosphoethanolamine (N-acyl-PE). At this point, the N-acyl-PE molecule may function as a membrane-associated signaling or structural lipid. However, it can also be routed back into central metabolism. Glycerophosphoryl diester phosphodiesterase hydrolyzes the compound to yield 1-acyl-sn-glycerol 3-phosphate, ethanolamine, and a proton. The liberated ethanolamine is further catabolized by ethanolamine ammonia-lyase, which converts it into acetaldehyde and ammonia. Acetaldehyde is then oxidized by acetaldehyde dehydrogenase in the presence of NAD⁺ and Coenzyme A to form acetyl-CoA, a core metabolic intermediate that feeds directly into the TCA cycle or glycolysis via the acetyl-CoA.